One subsystem of Mus musculus (SchroederLabWSU/ecMMU1868-TPS), a genome-scale metabolic model of Mus musculus: 17 reactions and 11 genes.

1. Alpha-fucosidase, extracellular
   H2O [extracellular] + 0.871426 prot_Q505Q3 [cytoplasm] + Pa6 [extracellular] → L-Fucose [extracellular] + De-Fuc Form Of Pa6 [extracellular]
   Genes: Fuca2

2. Alpha-fucosidase, lysosomal
   H2O [lysosome] + 0.848782 prot_Q3TCW3 [cytoplasm] + Pa6 [lysosome] → L-Fucose [lysosome] + De-Fuc Form Of Pa6 [lysosome]
   Genes: Fuca1

3. Glycosylasparaginase, lysosomal
   H2O [lysosome] + 0.173928 prot_A0A1B0GRE4 [cytoplasm] + De-Fuc Form Of Pa6 [lysosome] → Protein Asparagine [lysosome] + De-Fuc Form Of Pa6 (Wo Peptide Linkage) [lysosome]
   Genes: Aga

4. Endo-beta-N-acetylglucosaminidase, lysosomal
   H2O [lysosome] + 0.915963 prot_standard [cytoplasm] + De-Fuc Form Of Pa6 (Wo Peptide Linkage) [lysosome] → N-Acetyl-D-Glucosamine [lysosome] + De-Fuc, Reducing GlcNac Removed Form Of Pa6 (w/o Peptide Linkage) [lysosome]

5. Sialidase, lysosomal
   2 H2O [lysosome] + 0.00373726 prot_A2A5J8 [cytoplasm] + 0.00697039 prot_O35657 [cytoplasm] + 0.0114302 prot_Q3TAW7 [cytoplasm] + 0.00901535 prot_Q571E4 [cytoplasm] + De-Fuc, Reducing GlcNac Removed Form Of Pa6 (w/o Peptide Linkage) [lysosome] → 2 N-Acetylneuraminate [lysosome] + De-Fuc, Reducing GlcNac Removed, De-Sia Form Of Pa6 (W/O Peptide Linkage) [lysosome]
   Genes: Ctsa and Glb1 and Galns and Neu1

6. Beta-galactosidase, lysosomal
   2 H2O [lysosome] + De-Fuc, Reducing GlcNac Removed, De-Sia Form Of Pa6 (W/O Peptide Linkage) [lysosome] + 0.00373726 prot_A2A5J8 [cytoplasm] + 0.00697039 prot_O35657 [cytoplasm] + 0.0114302 prot_Q3TAW7 [cytoplasm] + 0.00901535 prot_Q571E4 [cytoplasm] → 2 D-Galactose [lysosome] + De-Fuc, Reducing GlcNac Removed, De-Sia, De-Gal Form Of Pa6 (W/O Peptide Linkage) [lysosome]
   Genes: Ctsa and Glb1 and Galns and Neu1

7. Beta-N-acetylhexosaminidase, lysosomal
   2 H2O [lysosome] + De-Fuc, Reducing GlcNac Removed, De-Sia, De-Gal Form Of Pa6 (W/O Peptide Linkage) [lysosome] + 6.32164 prot_Q3THQ0 [cytoplasm] → 2 N-Acetyl-D-Glucosamine [lysosome] + (Alpha-D-Mannosyl)2-Beta-D-Mannosyl-N-Acetylglucosamine [lysosome]
   Genes: Hexa

8. Alpha-mannosidase, lysosomal
   2 H2O [lysosome] + (Alpha-D-Mannosyl)2-Beta-D-Mannosyl-N-Acetylglucosamine [lysosome] + 0.109921 prot_Q3TB95 [cytoplasm] → 2 D-Mannose [lysosome] + Beta-1,4-Mannose-N-Acetylglucosamine [lysosome]
   Genes: Man2b1

9. Beta-mannosidase, lysosomal
   H2O [lysosome] + Beta-1,4-Mannose-N-Acetylglucosamine [lysosome] + 0.130659 prot_A0A0R4J092 [cytoplasm] → N-Acetyl-D-Glucosamine [lysosome] + D-Mannose [lysosome]
   Genes: Manba

10. Beta-N-acetylhexosaminidase, lysosomal
   2 H2O [lysosome] + De-Fuc, Reducing GlcNac Removed, De-Sia, De-Gal Form Of Pa6 (W/O Peptide Linkage) [lysosome] + 6.38221 prot_Q3TXR9 [cytoplasm] → 2 N-Acetyl-D-Glucosamine [lysosome] + (Alpha-D-Mannosyl)2-Beta-D-Mannosyl-N-Acetylglucosamine [lysosome]
   Genes: Hexb

11. Beta-N-acetylhexosaminidase, lysosomal
   2 H2O [lysosome] + De-Fuc, Reducing GlcNac Removed, De-Sia, De-Gal Form Of Pa6 (W/O Peptide Linkage) [lysosome] + 6.32164 prot_Q3THQ0 [cytoplasm] + 6.38221 prot_Q3TXR9 [cytoplasm] → 2 N-Acetyl-D-Glucosamine [lysosome] + (Alpha-D-Mannosyl)2-Beta-D-Mannosyl-N-Acetylglucosamine [lysosome]
   Genes: Hexa and Hexb

12. Beta-galactosidase, lysosomal
   2 H2O [lysosome] + De-Fuc, Reducing GlcNac Removed, De-Sia Form Of Pa6 (W/O Peptide Linkage) [lysosome] + 0.00373726 prot_A2A5J8 [cytoplasm] + 0.0114302 prot_Q3TAW7 [cytoplasm] → 2 D-Galactose [lysosome] + De-Fuc, Reducing GlcNac Removed, De-Sia, De-Gal Form Of Pa6 (W/O Peptide Linkage) [lysosome]
   Genes: Ctsa and Glb1

13. Glycosylasparaginase, lysosomal
   H2O [lysosome] + N-Acetyl-Beta-D-Glucosaminyl-1,2-Alpha-D-Mannosyl-1,3-(N-Acetyl-Beta-D-Glucosaminyl-1,2-Alpha-D-Mannosyl-1,6)-(N-Acetyl-Beta-D-Glucosaminyl-1,4)-Beta-D-Mannosyl-1,4-N-Acetyl-Beta-D-Glucosaminyl-R [lysosome] + 0.173928 prot_A0A1B0GRE4 [cytoplasm] → Protein Asparagine [lysosome] + N2M2Nmasn (W/O Peptide Linkage) [lysosome]
   Genes: Aga

14. Endo-beta-N-acetylglucosaminidase, lysosomal
   H2O [lysosome] + N2M2Nmasn (W/O Peptide Linkage) [lysosome] + 0.915963 prot_standard [cytoplasm] → N-Acetyl-D-Glucosamine [lysosome] + Reducing GlcNac Removed Form Of N2M2Nmasn (W/O Peptide) [lysosome]

15. Beta-N-acetylhexosaminidase, lysosomal
   3 H2O [lysosome] + Reducing GlcNac Removed Form Of N2M2Nmasn (W/O Peptide) [lysosome] + 6.32164 prot_Q3THQ0 [cytoplasm] → 3 N-Acetyl-D-Glucosamine [lysosome] + (Alpha-D-Mannosyl)2-Beta-D-Mannosyl-N-Acetylglucosamine [lysosome]
   Genes: Hexa

16. Beta-N-acetylhexosaminidase, lysosomal
   3 H2O [lysosome] + Reducing GlcNac Removed Form Of N2M2Nmasn (W/O Peptide) [lysosome] + 6.38221 prot_Q3TXR9 [cytoplasm] → 3 N-Acetyl-D-Glucosamine [lysosome] + (Alpha-D-Mannosyl)2-Beta-D-Mannosyl-N-Acetylglucosamine [lysosome]
   Genes: Hexb

17. Beta-N-acetylhexosaminidase, lysosomal
   3 H2O [lysosome] + Reducing GlcNac Removed Form Of N2M2Nmasn (W/O Peptide) [lysosome] + 6.32164 prot_Q3THQ0 [cytoplasm] + 6.38221 prot_Q3TXR9 [cytoplasm] → 3 N-Acetyl-D-Glucosamine [lysosome] + (Alpha-D-Mannosyl)2-Beta-D-Mannosyl-N-Acetylglucosamine [lysosome]
   Genes: Hexa and Hexb

Subsystem: N-glycan degradation